ZS_bin_9_pep (JianfengLiu1/Biohydrogen_GEMs_iMeta): Glycerophospholipid metabolism
Organism: an organism or community that the file does not name
3 reactions and 3 genes.
The model file names no subsystems; reactions are grouped by the subsystem or pathway that their identifiers have in BiGG, VMH, KEGG or MetaCyc, so a group may be only a fragment of its pathway.

1. Glycerol 3 phosphate dehydrogenase  NAD, EC 1.1.1.8, 1.1.1.94
   Dihydroxyacetone phosphate + H+ + NADH <=> Glycerol 3-phosphate + NAD+  (cytosol)
   Genes: ZS_bin_9_GM000497

2. CDP-Diacylglycerol pyrophostatase (n-C18:0), EC 3.6.1.26
   CDP-1,2-dioctadecanoylglycerol + H2O => CMP + 2 H+ + 1,2-dioctadecanoyl-sn-glycerol 3-phosphate  (cytosol)

3. CDP-diacylglycerol synthetase (n-C18:0), EC 2.7.7.41
   CTP + H+ + 1,2-dioctadecanoyl-sn-glycerol 3-phosphate => CDP-1,2-dioctadecanoylglycerol + Diphosphate  (cytosol)
   Genes: ZS_bin_9_GM000990 or ZS_bin_9_GM001435

Genes: ZS_bin_9_GM000990, ZS_bin_9_GM001435, ZS_bin_9_GM000497